One subsystem of GCF_017165195.1 (allons42/eBiota), a genome-scale metabolic model of an organism or community that the file does not name: 167 reactions and 26 genes.
The model file names no subsystems; reactions are grouped by the subsystem or pathway that their identifiers have in BiGG, VMH, KEGG or MetaCyc, so a group may be only a fragment of its pathway.

reaction | equation | compartment | EC | gene rule | PMID
Acyl-(acyl carrier protein):phosphate acyltransferase (C12:0) | Dodecanoyl-ACP (n-C12:0ACP) + H+ + Phosphate => Acyl carrier protein + Dodecanoly-phosphate (n-C12:0) | cytosol | - | WP_004197638.1 or WP_105837648.1 or (WP_004197638.1 and WP_105837648.1) | -
Acyl-phosphate:glycerol-3-phosphate acyltransferase (C12:0) | Dodecanoly-phosphate (n-C12:0) + Glycerol 3-phosphate => 1-dodecanoyl-sn-glycerol 3-phosphate + H+ + Phosphate | cytosol | - | WP_206380680.1 | -
1-tetradecanoyl-sn-glycerol 3-phosphate O-acyltransferase (n-C12:0) | 1-dodecanoyl-sn-glycerol 3-phosphate + Dodecanoyl-ACP (n-C12:0ACP) => Acyl carrier protein + 1,2-didodecanoyl-sn-glycerol 3-phosphate | cytosol | 2.3.1.51 | WP_006398329.1 or WP_206381264.1 | -
CDP-diacylglycerol synthetase (n-C12:0) | CTP + H+ + 1,2-didodecanoyl-sn-glycerol 3-phosphate => CDP-1,2-didodecanoylglycerol + Diphosphate | cytosol | 2.7.7.41 | WP_206380517.1 | -
Phosphatidylglycerol synthase (n-C12:0) | CDP-1,2-didodecanoylglycerol + Glycerol 3-phosphate => CMP + H+ + Phosphatidylglycerophosphate (didodecanoyl, n-C12:0) | cytosol | 2.7.8.5 | WP_006401249.1 | -
Phosphatidylglycerol phosphate phosphatase (n-C14:0) | H2O + Phosphatidylglycerophosphate (didodecanoyl, n-C12:0) => Phosphatidylglycerol (didodecanoyl, n-C12:0) + Phosphate | cytosol | 3.1.3.27 | WP_035949293.1 | -
Phosphatidylserine syntase (n-C12:0) | CDP-1,2-didodecanoylglycerol + L-Serine => CMP + H+ + Phosphatidylserine (didodecanoyl, n-C12:0) | cytosol | 2.7.8.8 | WP_006398784.1 | -
Phosphatidylserine decarboxylase (n-C12:0) | H+ + Phosphatidylserine (didodecanoyl, n-C12:0) => CO2 + Phosphatidylethanolamine (didodecanoyl, n-C12:0) | cytosol | 4.1.1.65 | WP_006398783.1 or WP_006398950.1 | -
Phosphatidate phosphatase (n-C12:0) | H2O + 1,2-didodecanoyl-sn-glycerol 3-phosphate => 1,2-Diacyl-sn-glycerol (didodecanoyl, n-C12:0) + Phosphate | cytosol | - | - | -
Diacylglycerol kinase (n-C12:0) | 1,2-Diacyl-sn-glycerol (didodecanoyl, n-C12:0) + ATP => ADP + H+ + 1,2-didodecanoyl-sn-glycerol 3-phosphate | cytosol | - | WP_206380567.1 | -
Acylphosphatase (C12:0) | Dodecanoly-phosphate (n-C12:0) + H2O => Dodecanoate (n-C12:0) + 2 H+ + Phosphate | cytosol | - | WP_006407873.1 | -
2-acyl-glycerophospho-ethanolamine acyltransferase (n-C12:0) | 2-Acyl-sn-glycero-3-phosphoethanolamine (n-C12:0) + ATP + Dodecanoate (n-C12:0) => AMP + Phosphatidylethanolamine (didodecanoyl, n-C12:0) + Diphosphate | cytosol | - | WP_206381077.1 | -
2-acyl-glycerophospho-glycerol acyltransferase (n-C12:0) | 2-Acyl-sn-glycero-3-phosphoglycerol (n-C12:0) + ATP + Dodecanoate (n-C12:0) => AMP + Phosphatidylglycerol (didodecanoyl, n-C12:0) + Diphosphate | cytosol | - | WP_206381077.1 | -
Acyl-(acyl carrier protein):phosphate acyltransferase (C14:0) | H+ + Myristoyl-ACP (n-C14:0ACP) + Phosphate => Acyl carrier protein + Tetradecanoyl-phosphate (n-C14:0) | cytosol | - | WP_004197638.1 or WP_105837648.1 or (WP_004197638.1 and WP_105837648.1) | -
Acyl-phosphate:glycerol-3-phosphate acyltransferase (C14:0) | Glycerol 3-phosphate + Tetradecanoyl-phosphate (n-C14:0) => 1-tetradecanoyl-sn-glycerol 3-phosphate + H+ + Phosphate | cytosol | - | WP_206380680.1 | -
1-tetradecanoyl-sn-glycerol 3-phosphate O-acyltransferase (n-C14:0) | 1-tetradecanoyl-sn-glycerol 3-phosphate + Myristoyl-ACP (n-C14:0ACP) => Acyl carrier protein + 1,2-ditetradecanoyl-sn-glycerol 3-phosphate | cytosol | 2.3.1.51 | WP_006398329.1 or WP_206381264.1 | -
CDP-diacylglycerol synthetase (n-C14:0) | CTP + H+ + 1,2-ditetradecanoyl-sn-glycerol 3-phosphate => CDP-1,2-ditetradecanoylglycerol + Diphosphate | cytosol | 2.7.7.41 | - | -
Phosphatidylglycerol synthase (n-C14:0) | CDP-1,2-ditetradecanoylglycerol + Glycerol 3-phosphate => CMP + H+ + Phosphatidylglycerophosphate (ditetradecanoyl, n-C14:0) | cytosol | - | WP_006401249.1 | -
Phosphatidylglycerol phosphate phosphatase (n-C14:0) | H2O + Phosphatidylglycerophosphate (ditetradecanoyl, n-C14:0) => Phosphatidylglycerol (ditetradecanoyl, n-C14:0) + Phosphate | cytosol | - | WP_035949293.1 | -
Phosphatidylserine syntase (n-C14:0) | CDP-1,2-ditetradecanoylglycerol + L-Serine => CMP + H+ + Phosphatidylserine (ditetradecanoyl, n-C14:0) | cytosol | - | WP_006398784.1 | -
Phosphatidylserine decarboxylase (n-C14:0) | H+ + Phosphatidylserine (ditetradecanoyl, n-C14:0) => CO2 + Phosphatidylethanolamine (ditetradecanoyl, n-C14:0) | cytosol | - | WP_006398783.1 or WP_006398950.1 | -
Phosphatidate phosphatase (n-C14:0) | H2O + 1,2-ditetradecanoyl-sn-glycerol 3-phosphate => 1,2-Diacyl-sn-glycerol (ditetradecanoyl, n-C14:0) + Phosphate | cytosol | - | - | -
Diacylglycerol kinase (n-C14:0) | 1,2-Diacyl-sn-glycerol (ditetradecanoyl, n-C14:0) + ATP => ADP + H+ + 1,2-ditetradecanoyl-sn-glycerol 3-phosphate | cytosol | - | WP_206380567.1 | -
Acylphosphatase (C14:0) | H2O + Tetradecanoyl-phosphate (n-C14:0) => 2 H+ + Phosphate + Tetradecanoate (n-C14:0) | cytosol | - | WP_006407873.1 | -
2-acyl-glycerophospho-ethanolamine acyltransferase (n-C14:0) | 2-Acyl-sn-glycero-3-phosphoethanolamine (n-C14:0) + ATP + Tetradecanoate (n-C14:0) => AMP + Phosphatidylethanolamine (ditetradecanoyl, n-C14:0) + Diphosphate | cytosol | - | WP_206381077.1 | -
2-acyl-glycerophospho-glycerol acyltransferase (n-C14:0) | 2-Acyl-sn-glycero-3-phosphoglycerol (n-C14:0) + ATP + Tetradecanoate (n-C14:0) => AMP + Phosphatidylglycerol (ditetradecanoyl, n-C14:0) + Diphosphate | cytosol | - | WP_206381077.1 | -
Acyl-(acyl carrier protein):phosphate acyltransferase (C14:1) | H+ + Phosphate + Cis-tetradec-7-enoyl-[acyl-carrier protein] (n-C14:1) => Acyl carrier protein + Tetradecanoyl-phosphate (n-C14:1) | cytosol | - | WP_004197638.1 or WP_105837648.1 or (WP_004197638.1 and WP_105837648.1) | -
Acyl-phosphate:glycerol-3-phosphate acyltransferase (C14:1) | Glycerol 3-phosphate + Tetradecanoyl-phosphate (n-C14:1) => 1-tetradec-7-enoyl-sn-glycerol 3-phosphate + H+ + Phosphate | cytosol | - | WP_206380680.1 | -
1-tetradec-7-enoyl-sn-glycerol 3-phosphate O-acyltransferase (n-C14:1) | 1-tetradec-7-enoyl-sn-glycerol 3-phosphate + Cis-tetradec-7-enoyl-[acyl-carrier protein] (n-C14:1) => Acyl carrier protein + 1,2-ditetradec-7-enoyl-sn-glycerol 3-phosphate | cytosol | 2.3.1.51 | WP_006398329.1 | -
CDP-diacylglycerol synthetase (n-C14:1) | CTP + H+ + 1,2-ditetradec-7-enoyl-sn-glycerol 3-phosphate => CDP-1,2-ditetradec-7-enoylglycerol + Diphosphate | cytosol | 2.7.7.41 | - | -
Phosphatidylglycerol synthase (n-C14:1) | CDP-1,2-ditetradec-7-enoylglycerol + Glycerol 3-phosphate => CMP + H+ + Phosphatidylglycerophosphate (ditetradec-7-enoyl, n-C14:1) | cytosol | - | WP_006401249.1 | -
Phosphatidylglycerol phosphate phosphatase (n-C14:1) | H2O + Phosphatidylglycerophosphate (ditetradec-7-enoyl, n-C14:1) => Phosphatidylglycerol (ditetradec-7-enoyl, n-C14:1) + Phosphate | cytosol | - | WP_035949293.1 | -
Phosphatidylserine syntase (n-C14:1) | CDP-1,2-ditetradec-7-enoylglycerol + L-Serine => CMP + H+ + Phosphatidylserine (ditetradec-7-enoyl, n-C14:1) | cytosol | - | WP_006398784.1 | -
Phosphatidylserine decarboxylase (n-C14:1) | H+ + Phosphatidylserine (ditetradec-7-enoyl, n-C14:1) => CO2 + Phosphatidylethanolamine (ditetradec-7-enoyl, n-C14:1) | cytosol | - | WP_006398783.1 | -
Phosphatidate phosphatase (n-C14:1) | H2O + 1,2-ditetradec-7-enoyl-sn-glycerol 3-phosphate => 1,2-Diacyl-sn-glycerol (ditetradec-7-enoyl, n-C14:1) + Phosphate | cytosol | - | - | -
Diacylglycerol kinase (n-C14:1) | 1,2-Diacyl-sn-glycerol (ditetradec-7-enoyl, n-C14:1) + ATP => ADP + H+ + 1,2-ditetradec-7-enoyl-sn-glycerol 3-phosphate | cytosol | - | WP_206380567.1 | -
Acylphosphatase (C14:1) | H2O + Tetradecanoyl-phosphate (n-C14:1) => 2 H+ + Phosphate + Tetradecenoate (n-C14:1) | cytosol | - | WP_006407873.1 | -
2-acyl-glycerophospho-ethanolamine acyltransferase (n-C14:1) | 2-Acyl-sn-glycero-3-phosphoethanolamine (n-C14:1) + ATP + Tetradecenoate (n-C14:1) => AMP + Phosphatidylethanolamine (ditetradec-7-enoyl, n-C14:1) + Diphosphate | cytosol | - | WP_206381077.1 | -
2-acyl-glycerophospho-glycerol acyltransferase (n-C14:1) | 2-Acyl-sn-glycero-3-phosphoglycerol (n-C14:1) + ATP + Tetradecenoate (n-C14:1) => AMP + Phosphatidylglycerol (ditetradec-7-enoyl, n-C14:1) + Diphosphate | cytosol | - | WP_206381077.1 | -
Acyl-(acyl carrier protein):phosphate acyltransferase (C16:0) | H+ + Palmitoyl-ACP (n-C16:0ACP) + Phosphate => Acyl carrier protein + Hexadecanoyl-phosphate (n-C16:0) | cytosol | - | WP_004197638.1 or WP_105837648.1 or (WP_004197638.1 and WP_105837648.1) | -
Acyl-phosphate:glycerol-3-phosphate acyltransferase (C16:0) | Glycerol 3-phosphate + Hexadecanoyl-phosphate (n-C16:0) => 1-hexadecanoyl-sn-glycerol 3-phosphate + H+ + Phosphate | cytosol | - | WP_206380680.1 | -
1-hexadecanoyl-sn-glycerol 3-phosphate O-acyltransferase (n-C16:0) | 1-hexadecanoyl-sn-glycerol 3-phosphate + Palmitoyl-ACP (n-C16:0ACP) => Acyl carrier protein + 1,2-dihexadecanoyl-sn-glycerol 3-phosphate | cytosol | 2.3.1.51 | WP_006398329.1 or WP_206380558.1 or WP_206381264.1 or WP_206382381.1 | -
CDP-diacylglycerol synthetase (n-C16:0) | CTP + H+ + 1,2-dihexadecanoyl-sn-glycerol 3-phosphate => CDP-1,2-dihexadecanoylglycerol + Diphosphate | cytosol | 2.7.7.41 | WP_206380517.1 | -
CDPPT160 | CDP-1,2-dihexadecanoylglycerol + Myo-Inositol => CMP + H+ + Phosphatidyl 1D myo inositol | cytosol | - | - | -
Phosphatidylglycerol synthase (n-C16:0) | CDP-1,2-dihexadecanoylglycerol + Glycerol 3-phosphate => CMP + H+ + Phosphatidylglycerophosphate (dihexadecanoyl, n-C16:0) | cytosol | 2.7.8.5 | WP_006401249.1 | -
Phosphatidylglycerol phosphate phosphatase (n-C16:0) | H2O + Phosphatidylglycerophosphate (dihexadecanoyl, n-C16:0) => Phosphatidylglycerol (dihexadecanoyl, n-C16:0) + Phosphate | cytosol | 3.1.3.27 | WP_035949293.1 | -
Phosphatidylserine syntase (n-C16:0) | CDP-1,2-dihexadecanoylglycerol + L-Serine => CMP + H+ + Phosphatidylserine (dihexadecanoyl, n-C16:0) | cytosol | 2.7.8.8 | WP_006398784.1 | -
Phosphatidylserine decarboxylase (n-C16:0) | H+ + Phosphatidylserine (dihexadecanoyl, n-C16:0) => CO2 + Phosphatidylethanolamine (dihexadecanoyl, n-C16:0) | cytosol | 4.1.1.65 | WP_006398783.1 or WP_006398950.1 | -
Phosphatidate phosphatase (n-C16:0) | H2O + 1,2-dihexadecanoyl-sn-glycerol 3-phosphate => 1,2-Diacyl-sn-glycerol (dihexadecanoyl, n-C16:0) + Phosphate | cytosol | 3.1.3.4 | WP_206380769.1 | -
Diacylglycerol kinase (n-C16:0) | 1,2-Diacyl-sn-glycerol (dihexadecanoyl, n-C16:0) + ATP => ADP + H+ + 1,2-dihexadecanoyl-sn-glycerol 3-phosphate | cytosol | 2.7.1.107 | WP_206380567.1 | -
Acylphosphatase (C16:0) | H2O + Hexadecanoyl-phosphate (n-C16:0) => 2 H+ + Hexadecanoate (n-C16:0) + Phosphate | cytosol | - | WP_006407873.1 | -
2-acyl-glycerophospho-ethanolamine acyltransferase (n-C16:0) | 2-Acyl-sn-glycero-3-phosphoethanolamine (n-C16:0) + ATP + Hexadecanoate (n-C16:0) => AMP + Phosphatidylethanolamine (dihexadecanoyl, n-C16:0) + Diphosphate | cytosol | 2.3.1.40 | WP_206381077.1 | -
2-acyl-glycerophospho-glycerol acyltransferase (n-C16:0) | 2-Acyl-sn-glycero-3-phosphoglycerol (n-C16:0) + ATP + Hexadecanoate (n-C16:0) => AMP + Phosphatidylglycerol (dihexadecanoyl, n-C16:0) + Diphosphate | cytosol | - | WP_206381077.1 | -
Acyl-(acyl carrier protein):phosphate acyltransferase (C16:1) | H+ + Cis-hexadec-9-enoyl-[acyl-carrier protein] (n-C16:1) + Phosphate => Acyl carrier protein + Hexadecanoyl-phosphate (n-C16:1) | cytosol | - | WP_004197638.1 or WP_105837648.1 or (WP_004197638.1 and WP_105837648.1) | -
Acyl-phosphate:glycerol-3-phosphate acyltransferase (C16:1) | Glycerol 3-phosphate + Hexadecanoyl-phosphate (n-C16:1) => 1-hexadec-9-enoyl-sn-glycerol 3-phosphate + H+ + Phosphate | cytosol | - | WP_206380680.1 | -
1-hexadec-7-enoyl-sn-glycerol 3-phosphate O-acyltransferase (n-C16:1) | 1-hexadec-9-enoyl-sn-glycerol 3-phosphate + Cis-hexadec-9-enoyl-[acyl-carrier protein] (n-C16:1) => Acyl carrier protein + 1,2-dihexadec-9-enoyl-sn-glycerol 3-phosphate | cytosol | 2.3.1.51 | WP_006398329.1 or WP_206381264.1 | -
CDP-diacylglycerol synthetase (n-C16:1) | CTP + H+ + 1,2-dihexadec-9-enoyl-sn-glycerol 3-phosphate => CDP-1,2-dihexadec-9-enoylglycerol + Diphosphate | cytosol | 2.7.7.41 | WP_206380517.1 | -
Phosphatidylglycerol synthase (n-C16:1) | CDP-1,2-dihexadec-9-enoylglycerol + Glycerol 3-phosphate => CMP + H+ + Phosphatidylglycerophosphate (dihexadec-9-enoyl, n-C16:1) | cytosol | 2.7.8.5 | WP_006401249.1 | -
Phosphatidylglycerol phosphate phosphatase (n-C16:1) | H2O + Phosphatidylglycerophosphate (dihexadec-9-enoyl, n-C16:1) => Phosphatidylglycerol (dihexadec-9-enoyl, n-C16:1) + Phosphate | cytosol | 3.1.3.27 | WP_035949293.1 | -
Phosphatidylserine syntase (n-C16:1) | CDP-1,2-dihexadec-9-enoylglycerol + L-Serine => CMP + H+ + Phosphatidylserine (dihexadec-9-enoyl, n-C16:1) | cytosol | 2.7.8.8 | WP_006398784.1 | -
Phosphatidylserine decarboxylase (n-C16:1) | H+ + Phosphatidylserine (dihexadec-9-enoyl, n-C16:1) => CO2 + Phosphatidylethanolamine (dihexadec-9enoyl, n-C16:1) | cytosol | 4.1.1.65 | WP_006398783.1 or WP_006398950.1 | -
Phosphatidate phosphatase (n-C16:1) | H2O + 1,2-dihexadec-9-enoyl-sn-glycerol 3-phosphate => 1,2-Diacyl-sn-glycerol (dihexadec-9-enoyl, n-C16:1) + Phosphate | cytosol | - | - | -
Diacylglycerol kinase (n-C16:1) | 1,2-Diacyl-sn-glycerol (dihexadec-9-enoyl, n-C16:1) + ATP => ADP + H+ + 1,2-dihexadec-9-enoyl-sn-glycerol 3-phosphate | cytosol | - | WP_206380567.1 | -
Acylphosphatase (C16:1) | H2O + Hexadecanoyl-phosphate (n-C16:1) => 2 H+ + Hexadecenoate (n-C16:1) + Phosphate | cytosol | - | WP_006407873.1 | -
2-acyl-glycerophospho-ethanolamine acyltransferase (n-C16:1) | 2-Acyl-sn-glycero-3-phosphoethanolamine (n-C16:1) + ATP + Hexadecenoate (n-C16:1) => AMP + Phosphatidylethanolamine (dihexadec-9enoyl, n-C16:1) + Diphosphate | cytosol | - | WP_206381077.1 | -
2-acyl-glycerophospho-glycerol acyltransferase (n-C16:1) | 2-Acyl-sn-glycero-3-phosphoglycerol (n-C16:1) + ATP + Hexadecenoate (n-C16:1) => AMP + Phosphatidylglycerol (dihexadec-9-enoyl, n-C16:1) + Diphosphate | cytosol | - | WP_206381077.1 | -
Acyl-(acyl carrier protein):phosphate acyltransferase (C18:0) | H+ + Octadecanoyl-ACP (n-C18:0ACP) + Phosphate => Acyl carrier protein + Octadecanoyl-phosphate (n-C18:0) | cytosol | - | WP_004197638.1 or WP_105837648.1 or (WP_004197638.1 and WP_105837648.1) | -
Acyl-phosphate:glycerol-3-phosphate acyltransferase (C18:0) | Glycerol 3-phosphate + Octadecanoyl-phosphate (n-C18:0) => 1-octadecanoyl-sn-glycerol 3-phosphate + H+ + Phosphate | cytosol | - | WP_206380680.1 | -
1-octadecanoyl-sn-glycerol 3-phosphate O-acyltransferase (n-C18:0) | 1-octadecanoyl-sn-glycerol 3-phosphate + Octadecanoyl-ACP (n-C18:0ACP) => Acyl carrier protein + 1,2-dioctadecanoyl-sn-glycerol 3-phosphate | cytosol | 2.3.1.51 | WP_006398329.1 or WP_206381264.1 | -
CDP-diacylglycerol synthetase (n-C18:0) | CTP + H+ + 1,2-dioctadecanoyl-sn-glycerol 3-phosphate => CDP-1,2-dioctadecanoylglycerol + Diphosphate | cytosol | 2.7.7.41 | WP_206380517.1 | -
Phosphatidylglycerol synthase (n-C18:0) | CDP-1,2-dioctadecanoylglycerol + Glycerol 3-phosphate => CMP + H+ + Phosphatidylglycerophosphate (dioctadecanoyl, n-C18:0) | cytosol | 2.7.8.5 | WP_006401249.1 | -
Phosphatidylglycerol phosphate phosphatase (n-C18:0) | H2O + Phosphatidylglycerophosphate (dioctadecanoyl, n-C18:0) => Phosphatidylglycerol (dioctadecanoyl, n-C18:0) + Phosphate | cytosol | 3.1.3.27 | WP_035949293.1 | -
Phosphatidylserine syntase (n-C18:0) | CDP-1,2-dioctadecanoylglycerol + L-Serine => CMP + H+ + Phosphatidylserine (dioctadecanoyl, n-C18:0) | cytosol | 2.7.8.8 | WP_006398784.1 | -
Phosphatidylserine decarboxylase (n-C18:0) | H+ + Phosphatidylserine (dioctadecanoyl, n-C18:0) => CO2 + Phosphatidylethanolamine (dioctadecanoyl, n-C18:0) | cytosol | 4.1.1.65 | WP_006398783.1 or WP_006398950.1 | -
Phosphatidate phosphatase (n-C18:0) | H2O + 1,2-dioctadecanoyl-sn-glycerol 3-phosphate => 1,2-Diacyl-sn-glycerol (dioctadecanoyl, n-C18:0) + Phosphate | cytosol | - | - | -
Diacylglycerol kinase (n-C18:0) | 1,2-Diacyl-sn-glycerol (dioctadecanoyl, n-C18:0) + ATP => ADP + H+ + 1,2-dioctadecanoyl-sn-glycerol 3-phosphate | cytosol | - | WP_206380567.1 | -
Acylphosphatase (C18:0) | H2O + Octadecanoyl-phosphate (n-C18:0) => 2 H+ + Octadecanoate (n-C18:0) + Phosphate | cytosol | - | WP_006407873.1 | -
2-acyl-glycerophospho-ethanolamine acyltransferase (n-C18:0) | 2-Acyl-sn-glycero-3-phosphoethanolamine (n-C18:0) + ATP + Octadecanoate (n-C18:0) => AMP + Phosphatidylethanolamine (dioctadecanoyl, n-C18:0) + Diphosphate | cytosol | 2.3.1.40 | WP_206381077.1 | -
2-acyl-glycerophospho-glycerol acyltransferase (n-C18:0) | 2-Acyl-sn-glycero-3-phosphoglycerol (n-C18:0) + ATP + Octadecanoate (n-C18:0) => AMP + Phosphatidylglycerol (dioctadecanoyl, n-C18:0) + Diphosphate | cytosol | - | WP_206381077.1 | -
Acyl-(acyl carrier protein):phosphate acyltransferase (C18:1) | H+ + Cis-octadec-11-enoyl-[acyl-carrier protein] (n-C18:1) + Phosphate => Acyl carrier protein + Octadecanoyl-phosphate (n-C18:1) | cytosol | - | WP_004197638.1 or WP_105837648.1 or (WP_004197638.1 and WP_105837648.1) | -
Acyl-phosphate:glycerol-3-phosphate acyltransferase (C18:1) | Glycerol 3-phosphate + Octadecanoyl-phosphate (n-C18:1) => 1-octadec-11-enoyl-sn-glycerol 3-phosphate + H+ + Phosphate | cytosol | - | WP_206380680.1 | -
1-octadec-7-enoyl-sn-glycerol 3-phosphate O-acyltransferase (n-C18:1) | 1-octadec-11-enoyl-sn-glycerol 3-phosphate + Cis-octadec-11-enoyl-[acyl-carrier protein] (n-C18:1) => Acyl carrier protein + 1,2-dioctadec-11-enoyl-sn-glycerol 3-phosphate | cytosol | 2.3.1.51 | WP_006398329.1 or WP_206381264.1 | -
CDP-diacylglycerol synthetase (n-C18:1) | CTP + H+ + 1,2-dioctadec-11-enoyl-sn-glycerol 3-phosphate => CDP-1,2-dioctadec-11-enoylglycerol + Diphosphate | cytosol | 2.7.7.41 | WP_206380517.1 | -
Phosphatidylglycerol synthase (n-C18:1) | CDP-1,2-dioctadec-11-enoylglycerol + Glycerol 3-phosphate => CMP + H+ + Phosphatidylglycerophosphate (dioctadec-11-enoyl, n-C18:1) | cytosol | 2.7.8.5 | WP_006401249.1 | -
Phosphatidylglycerol phosphate phosphatase (n-C18:1) | H2O + Phosphatidylglycerophosphate (dioctadec-11-enoyl, n-C18:1) => Phosphatidylglycerol (dioctadec-11-enoyl, n-C18:1) + Phosphate | cytosol | 3.1.3.27 | WP_035949293.1 | -
Phosphatidylserine syntase (n-C18:1) | CDP-1,2-dioctadec-11-enoylglycerol + L-Serine => CMP + H+ + Phosphatidylserine (dioctadec-11-enoyl, n-C18:1) | cytosol | 2.7.8.8 | WP_006398784.1 | -
Phosphatidylserine decarboxylase (n-C18:1) | H+ + Phosphatidylserine (dioctadec-11-enoyl, n-C18:1) => CO2 + Phosphatidylethanolamine (dioctadec-11-enoyl, n-C18:1) | cytosol | 4.1.1.65 | WP_006398783.1 or WP_006398950.1 | -
Phosphatidate phosphatase (n-C18:1) | H2O + 1,2-dioctadec-11-enoyl-sn-glycerol 3-phosphate => 1,2-Diacyl-sn-glycerol (dioctadec-11-enoyl, n-C18:1) + Phosphate | cytosol | - | - | -
Diacylglycerol kinase (n-C18:1) | 1,2-Diacyl-sn-glycerol (dioctadec-11-enoyl, n-C18:1) + ATP => ADP + H+ + 1,2-dioctadec-11-enoyl-sn-glycerol 3-phosphate | cytosol | - | WP_206380567.1 | -
Acylphosphatase (C18:1) | H2O + Octadecanoyl-phosphate (n-C18:1) => 2 H+ + Octadecenoate (n-C18:1) + Phosphate | cytosol | - | WP_006407873.1 | -
2-acyl-glycerophospho-ethanolamine acyltransferase (n-C18:1) | 2-Acyl-sn-glycero-3-phosphoethanolamine (n-C18:1) + ATP + Octadecenoate (n-C18:1) => AMP + Phosphatidylethanolamine (dioctadec-11-enoyl, n-C18:1) + Diphosphate | cytosol | - | WP_206381077.1 | -
2-acyl-glycerophospho-glycerol acyltransferase (n-C18:1) | 2-Acyl-sn-glycero-3-phosphoglycerol (n-C18:1) + ATP + Octadecenoate (n-C18:1) => AMP + Phosphatidylglycerol (dioctadec-11-enoyl, n-C18:1) + Diphosphate | cytosol | - | WP_206381077.1 | -
Glycerophosphodiester phosphodiesterase (Glycerophosphocholine) | Sn-Glycero-3-phosphocholine + H2O => Choline + Glycerol 3-phosphate + H+ | cytosol | 3.1.4.46 | WP_105953099.1 | -
Glycerol-3-phosphate acyltransferase (C12:0) | Dodecanoyl-ACP (n-C12:0ACP) + Glycerol 3-phosphate => 1-dodecanoyl-sn-glycerol 3-phosphate + Acyl carrier protein | cytosol | 2.3.1.15 | WP_004197638.1 or WP_105837648.1 | -
Glycerol-3-phosphate acyltransferase (C14:0) | Glycerol 3-phosphate + Myristoyl-ACP (n-C14:0ACP) => 1-tetradecanoyl-sn-glycerol 3-phosphate + Acyl carrier protein | cytosol | 2.3.1.15 | WP_004197638.1 or WP_105837648.1 | -
Glycerol-3-phosphate acyltransferase (C14:1) | Glycerol 3-phosphate + Cis-tetradec-7-enoyl-[acyl-carrier protein] (n-C14:1) => 1-tetradec-7-enoyl-sn-glycerol 3-phosphate + Acyl carrier protein | cytosol | 2.3.1.15 | WP_004197638.1 | -
Glycerol-3-phosphate acyltransferase (C16:0) | Glycerol 3-phosphate + Palmitoyl-ACP (n-C16:0ACP) => 1-hexadecanoyl-sn-glycerol 3-phosphate + Acyl carrier protein | cytosol | 2.3.1.15 | WP_004197638.1 or WP_105837648.1 | -
Glycerol-3-phosphate acyltransferase (C16:1) | Glycerol 3-phosphate + Cis-hexadec-9-enoyl-[acyl-carrier protein] (n-C16:1) => 1-hexadec-9-enoyl-sn-glycerol 3-phosphate + Acyl carrier protein | cytosol | 2.3.1.15 | WP_004197638.1 or WP_105837648.1 | -
Glycerol-3-phosphate acyltransferase (C18:0) | Glycerol 3-phosphate + Octadecanoyl-ACP (n-C18:0ACP) => 1-octadecanoyl-sn-glycerol 3-phosphate + Acyl carrier protein | cytosol | 2.3.1.15 | WP_004197638.1 or WP_105837648.1 | -
Glycerol-3-phosphate acyltransferase (C18:1) | Glycerol 3-phosphate + Cis-octadec-11-enoyl-[acyl-carrier protein] (n-C18:1) => 1-octadec-11-enoyl-sn-glycerol 3-phosphate + Acyl carrier protein | cytosol | 2.3.1.15 | WP_004197638.1 or WP_105837648.1 | -
Glycerol-3-phosphate dehydrogenase (NAD) | Glycerol 3-phosphate + NAD+ <=> Dihydroxyacetone phosphate + H+ + NADH | cytosol | 1.1.1.94 | WP_006398190.1 or WP_006402727.1 | -
Glycerol-3-phosphate dehydrogenase (NADP) | Dihydroxyacetone phosphate + H+ + NADPH => Glycerol 3-phosphate + NADP+ | cytosol | 1.1.1.94 | WP_006398190.1 | -
Glycerophosphodiester phosphodiesterase (Glycerophosphoserine) | Glycerophosphoserine + H2O => Glycerol 3-phosphate + H+ + L-Serine | cytosol | 3.1.4.46 | WP_105953099.1 | -
Glycerophosphodiester phosphodiesterase (Glycerophosphoglycerol) | Glycerophosphoglycerol + H2O => Glycerol + Glycerol 3-phosphate + H+ | cytosol | 3.1.4.46 | WP_105953099.1 | -
Glycerophosphodiester phosphodiesterase (Glycerophosphoinositol) | Sn-Glycero-3-phospho-1-inositol + H2O => Glycerol 3-phosphate + H+ + Myo-Inositol | cytosol | 3.1.4.44 | WP_105953099.1 | -
Lysophospholipase L2 (2-acylglycerophosphoethanolamine, n-C16:0) | 2-Acyl-sn-glycero-3-phosphoethanolamine (n-C16:0) + H2O => Sn-Glycero-3-phosphoethanolamine + H+ + Hexadecanoate (n-C16:0) | cytosol | 3.1.1.5 | WP_206380959.1 | -
Glycerophosphodiester phosphodiesterase (Glycerophosphoethanolamine) | Sn-Glycero-3-phosphoethanolamine + H2O => Ethanolamine + Glycerol 3-phosphate + H+ | cytosol | 3.1.4.46 | WP_105953099.1 or WP_206381224.1 | -
Lysophospholipase L2 (2-acylglycerophosphoethanolamine, n-C18:0) | 2-Acyl-sn-glycero-3-phosphoethanolamine (n-C18:0) + H2O => Sn-Glycero-3-phosphoethanolamine + H+ + Octadecanoate (n-C18:0) | cytosol | 3.1.1.5 | WP_206380959.1 | -
Phosphatidylglycerol phosphate phosphatase (periplasm, n-C14:0) | H2O + Phosphatidylglycerophosphate (didodecanoyl, n-C12:0) => Phosphatidylglycerol (didodecanoyl, n-C12:0) + Phosphate | periplasm | 3.1.3.27 | WP_035949293.1 | -
Cardiolipin synthase (periplasmic, n-C12:0) | 2 Phosphatidylglycerol (didodecanoyl, n-C12:0) <=> Cardiolipin (tetradodecanoyl, n-C12:0) + Glycerol | periplasm | - | WP_006398280.1 or WP_006398310.1 or WP_006402631.1 | -
Cardiolipin hydrolase (periplasm, n-C12:0) | Cardiolipin (tetradodecanoyl, n-C12:0) + H2O => H+ + 1,2-didodecanoyl-sn-glycerol 3-phosphate + Phosphatidylglycerol (didodecanoyl, n-C12:0) | periplasm | - | - | -
Phospholipase A2 (phosphatidate, n-C12:0) (periplasm) | H2O + 1,2-didodecanoyl-sn-glycerol 3-phosphate => 1-dodecanoyl-sn-glycerol 3-phosphate + Dodecanoate (n-C12:0) + H+ | periplasm | 3.1.1.4 | - | -
Lysophospholipase L1 (2-acylglycerophosphotidate, n-C12:0) (periplasm) | 1-dodecanoyl-sn-glycerol 3-phosphate + H2O => Dodecanoate (n-C12:0) + Glycerol 3-phosphate + H+ | periplasm | 3.1.1.5 | WP_206380469.1 | -
Phospholipase A1 (phosphatidylglycerol, n-C12:0) (periplasm) | H2O + Phosphatidylglycerol (didodecanoyl, n-C12:0) => 2-Acyl-sn-glycero-3-phosphoglycerol (n-C12:0) + Dodecanoate (n-C12:0) + H+ | periplasm | - | - | -
Cardiolipin synthase (periplasmic, n-C14:1) | 2 Phosphatidylglycerol (ditetradec-7-enoyl, n-C14:1) <=> Cardiolipin (tetratetradec-7-enoyl, n-C14:1) + Glycerol | periplasm | - | WP_006398280.1 or WP_006398310.1 | -
Cardiolipin hydrolase (periplasm, n-C14:1) | Cardiolipin (tetratetradec-7-enoyl, n-C14:1) + H2O => H+ + 1,2-ditetradec-7-enoyl-sn-glycerol 3-phosphate + Phosphatidylglycerol (ditetradec-7-enoyl, n-C14:1) | periplasm | - | - | -
Phospholipase A2 (phosphatidate, n-C14:1) (periplasm) | H2O + 1,2-ditetradec-7-enoyl-sn-glycerol 3-phosphate => 1-tetradec-7-enoyl-sn-glycerol 3-phosphate + H+ + Tetradecenoate (n-C14:1) | periplasm | 3.1.1.4 | - | -
Lysophospholipase L1 (2-acylglycerophosphotidate, n-C14:1) (periplasm) | 1-tetradec-7-enoyl-sn-glycerol 3-phosphate + H2O => Glycerol 3-phosphate + H+ + Tetradecenoate (n-C14:1) | periplasm | 3.1.1.5 | WP_206380469.1 | -
Phospholipase A1 (phosphatidylglycerol, n-C14:1) (periplasm) | H2O + Phosphatidylglycerol (ditetradec-7-enoyl, n-C14:1) => 2-Acyl-sn-glycero-3-phosphoglycerol (n-C14:1) + H+ + Tetradecenoate (n-C14:1) | periplasm | - | - | -
Cardiolipin synthase (periplasmic, n-C16:0) | 2 Phosphatidylglycerol (dihexadecanoyl, n-C16:0) <=> Cardiolipin (tetrahexadecanoyl, n-C16:0) + Glycerol | periplasm | - | WP_006398280.1 or WP_006398310.1 or WP_006402631.1 | -
Cardiolipin hydrolase (periplasm, n-C16:0) | Cardiolipin (tetrahexadecanoyl, n-C16:0) + H2O => H+ + 1,2-dihexadecanoyl-sn-glycerol 3-phosphate + Phosphatidylglycerol (dihexadecanoyl, n-C16:0) | periplasm | - | - | -
Phospholipase A2 (phosphatidate, n-C16:0) (periplasm) | H2O + 1,2-dihexadecanoyl-sn-glycerol 3-phosphate => 1-hexadecanoyl-sn-glycerol 3-phosphate + H+ + Hexadecanoate (n-C16:0) | periplasm | 3.1.1.4 | - | -
Lysophospholipase L1 (2-acylglycerophosphotidate, n-C16:0) (periplasm) | 1-hexadecanoyl-sn-glycerol 3-phosphate + H2O => Glycerol 3-phosphate + H+ + Hexadecanoate (n-C16:0) | periplasm | 3.1.1.5 | WP_206380469.1 | -
Phospholipase A1 (phosphatidylglycerol, n-C16:0) (periplasm) | H2O + Phosphatidylglycerol (dihexadecanoyl, n-C16:0) => 2-Acyl-sn-glycero-3-phosphoglycerol (n-C16:0) + H+ + Hexadecanoate (n-C16:0) | periplasm | - | - | -
Cardiolipin synthase (periplasmic, n-C16:1) | 2 Phosphatidylglycerol (dihexadec-9-enoyl, n-C16:1) <=> Cardiolipin (tetrahexadec-9-enoyl, n-C16:1) + Glycerol | periplasm | - | WP_006398280.1 or WP_006398310.1 or WP_006402631.1 | -
Cardiolipin hydrolase (periplasm, n-C16:1) | Cardiolipin (tetrahexadec-9-enoyl, n-C16:1) + H2O => H+ + 1,2-dihexadec-9-enoyl-sn-glycerol 3-phosphate + Phosphatidylglycerol (dihexadec-9-enoyl, n-C16:1) | periplasm | - | - | -
Phospholipase A2 (phosphatidate, n-C16:1) (periplasm) | H2O + 1,2-dihexadec-9-enoyl-sn-glycerol 3-phosphate => 1-hexadec-9-enoyl-sn-glycerol 3-phosphate + H+ + Hexadecenoate (n-C16:1) | periplasm | - | - | -
Lysophospholipase L1 (2-acylglycerophosphotidate, n-C16:1) (periplasm) | 1-hexadec-9-enoyl-sn-glycerol 3-phosphate + H2O => Glycerol 3-phosphate + H+ + Hexadecenoate (n-C16:1) | periplasm | - | WP_206380469.1 | -
Phospholipase A1 (phosphatidylglycerol, n-C16:1) (periplasm) | H2O + Phosphatidylglycerol (dihexadec-9-enoyl, n-C16:1) => 2-Acyl-sn-glycero-3-phosphoglycerol (n-C16:1) + H+ + Hexadecenoate (n-C16:1) | periplasm | - | - | -
Cardiolipin synthase (periplasmic, n-C18:0) | 2 Phosphatidylglycerol (dioctadecanoyl, n-C18:0) <=> Cardiolipin (tetraoctadecanoyl, n-C18:0) + Glycerol | periplasm | - | WP_006398280.1 or WP_006398310.1 or WP_006402631.1 | -
Cardiolipin hydrolase (periplasm, n-C18:0) | Cardiolipin (tetraoctadecanoyl, n-C18:0) + H2O => H+ + 1,2-dioctadecanoyl-sn-glycerol 3-phosphate + Phosphatidylglycerol (dioctadecanoyl, n-C18:0) | periplasm | - | - | -
Phospholipase A2 (phosphatidate, n-C18:0) (periplasm) | H2O + 1,2-dioctadecanoyl-sn-glycerol 3-phosphate => 1-octadecanoyl-sn-glycerol 3-phosphate + H+ + Octadecanoate (n-C18:0) | periplasm | 3.1.1.4 | - | -
Lysophospholipase L1 (2-acylglycerophosphotidate, n-C18:0) (periplasm) | 1-octadecanoyl-sn-glycerol 3-phosphate + H2O => Glycerol 3-phosphate + H+ + Octadecanoate (n-C18:0) | periplasm | 3.1.1.5 | WP_206380469.1 | -
Phospholipase A1 (phosphatidylglycerol, n-C18:0) (periplasm) | H2O + Phosphatidylglycerol (dioctadecanoyl, n-C18:0) => 2-Acyl-sn-glycero-3-phosphoglycerol (n-C18:0) + H+ + Octadecanoate (n-C18:0) | periplasm | - | - | -
Cardiolipin synthase (periplasmic, n-C18:1) | 2 Phosphatidylglycerol (dioctadec-11-enoyl, n-C18:1) <=> Cardiolipin (tetraoctadec-11-enoyl, n-C18:1) + Glycerol | periplasm | - | WP_006398280.1 or WP_006398310.1 or WP_006402631.1 | -
Cardiolipin hydrolase (periplasm, n-C18:1) | Cardiolipin (tetraoctadec-11-enoyl, n-C18:1) + H2O => H+ + 1,2-dioctadec-11-enoyl-sn-glycerol 3-phosphate + Phosphatidylglycerol (dioctadec-11-enoyl, n-C18:1) | periplasm | - | - | -
Phospholipase A2 (phosphatidate, n-C18:1) (periplasm) | H2O + 1,2-dioctadec-11-enoyl-sn-glycerol 3-phosphate => 1-octadec-11-enoyl-sn-glycerol 3-phosphate + H+ + Octadecenoate (n-C18:1) | periplasm | - | - | -
Lysophospholipase L1 (2-acylglycerophosphotidate, n-C18:1) (periplasm) | 1-octadec-11-enoyl-sn-glycerol 3-phosphate + H2O => Glycerol 3-phosphate + H+ + Octadecenoate (n-C18:1) | periplasm | - | WP_206380469.1 | -
Phospholipase A1 (phosphatidylglycerol, n-C18:1) (periplasm) | H2O + Phosphatidylglycerol (dioctadec-11-enoyl, n-C18:1) => 2-Acyl-sn-glycero-3-phosphoglycerol (n-C18:1) + H+ + Octadecenoate (n-C18:1) | periplasm | - | - | -
Phosphatidylglycerol phosphate phosphatase (periplasm, n-C14:0) | H2O + Phosphatidylglycerophosphate (ditetradecanoyl, n-C14:0) => Phosphatidylglycerol (ditetradecanoyl, n-C14:0) + Phosphate | periplasm | - | WP_035949293.1 | -
Phospholipase A1 (phosphatidylglycerol, n-C14:0) (periplasm) | H2O + Phosphatidylglycerol (ditetradecanoyl, n-C14:0) => 2-Acyl-sn-glycero-3-phosphoglycerol (n-C14:0) + H+ + Tetradecanoate (n-C14:0) | periplasm | - | - | -
Phospholipase A2 (phosphatidylglycerol, n-C14:0) (periplasm) | H2O + Phosphatidylglycerol (ditetradecanoyl, n-C14:0) => 1-Acyl-sn-glycero-3-phosphoglycerol (n-C14:0) + H+ + Tetradecanoate (n-C14:0) | periplasm | - | - | -
Lysophospholipase L1 (2-acylglycerophosphoglycerol, n-C14:0) (periplasm) | 1-Acyl-sn-glycero-3-phosphoglycerol (n-C14:0) + H2O => Glycerophosphoglycerol + H+ + Tetradecanoate (n-C14:0) | periplasm | - | WP_206380469.1 | -
Phosphatidylglycerol phosphate phosphatase (periplasm, n-C14:1) | H2O + Phosphatidylglycerophosphate (ditetradec-7-enoyl, n-C14:1) => Phosphatidylglycerol (ditetradec-7-enoyl, n-C14:1) + Phosphate | periplasm | - | WP_035949293.1 | -
Phosphatidylglycerol phosphate phosphatase (periplasm, n-C16:0) | H2O + Phosphatidylglycerophosphate (dihexadecanoyl, n-C16:0) => Phosphatidylglycerol (dihexadecanoyl, n-C16:0) + Phosphate | periplasm | 3.1.3.27 | WP_035949293.1 | -
Phosphatidylglycerol phosphate phosphatase (periplasm, n-C16:1) | H2O + Phosphatidylglycerophosphate (dihexadec-9-enoyl, n-C16:1) => Phosphatidylglycerol (dihexadec-9-enoyl, n-C16:1) + Phosphate | periplasm | 3.1.3.27 | WP_035949293.1 | -
Phosphatidylglycerol phosphate phosphatase (periplasm, n-C18:0) | H2O + Phosphatidylglycerophosphate (dioctadecanoyl, n-C18:0) => Phosphatidylglycerol (dioctadecanoyl, n-C18:0) + Phosphate | periplasm | 3.1.3.27 | WP_035949293.1 | -
Phosphatidylglycerol phosphate phosphatase (periplasm, n-C18:1) | H2O + Phosphatidylglycerophosphate (dioctadec-11-enoyl, n-C18:1) => Phosphatidylglycerol (dioctadec-11-enoyl, n-C18:1) + Phosphate | periplasm | 3.1.3.27 | WP_035949293.1 | -
Phospholipase A1 (phosphatidylethanolamine, n-C12:0) (periplasm) | H2O + Phosphatidylethanolamine (didodecanoyl, n-C12:0) => 2-Acyl-sn-glycero-3-phosphoethanolamine (n-C12:0) + Dodecanoate (n-C12:0) + H+ | periplasm | - | - | -
Phospholipase A1 (phosphatidylethanolamine, n-C14:0) (periplasm) | H2O + Phosphatidylethanolamine (ditetradecanoyl, n-C14:0) => 2-Acyl-sn-glycero-3-phosphoethanolamine (n-C14:0) + H+ + Tetradecanoate (n-C14:0) | periplasm | - | - | -
Phospholipase A1 (phosphatidylethanolamine, n-C14:1) (periplasm) | H2O + Phosphatidylethanolamine (ditetradec-7-enoyl, n-C14:1) => 2-Acyl-sn-glycero-3-phosphoethanolamine (n-C14:1) + H+ + Tetradecenoate (n-C14:1) | periplasm | - | - | -
Phospholipase A1 (phosphatidylethanolamine, n-C16:0) (periplasm) | H2O + Phosphatidylethanolamine (dihexadecanoyl, n-C16:0) => 2-Acyl-sn-glycero-3-phosphoethanolamine (n-C16:0) + H+ + Hexadecanoate (n-C16:0) | periplasm | 3.1.1.32 | - | -
Phospholipase A1 (phosphatidylethanolamine, n-C16:1) (periplasm) | H2O + Phosphatidylethanolamine (dihexadec-9enoyl, n-C16:1) => 2-Acyl-sn-glycero-3-phosphoethanolamine (n-C16:1) + H+ + Hexadecenoate (n-C16:1) | periplasm | - | - | -
Phospholipase A1 (phosphatidylethanolamine, n-C18:0) (periplasm) | H2O + Phosphatidylethanolamine (dioctadecanoyl, n-C18:0) => 2-Acyl-sn-glycero-3-phosphoethanolamine (n-C18:0) + H+ + Octadecanoate (n-C18:0) | periplasm | 3.1.1.32 | - | -
Phospholipase A1 (phosphatidylethanolamine, n-C18:1) (periplasm) | H2O + Phosphatidylethanolamine (dioctadec-11-enoyl, n-C18:1) => 2-Acyl-sn-glycero-3-phosphoethanolamine (n-C18:1) + H+ + Octadecenoate (n-C18:1) | periplasm | - | - | -
Phospholipase A2 (phosphatidate, n-C14:0) (periplasm) | H2O + 1,2-ditetradecanoyl-sn-glycerol 3-phosphate => 1-tetradecanoyl-sn-glycerol 3-phosphate + H+ + Tetradecanoate (n-C14:0) | periplasm | 3.1.1.4 | - | -
Lysophospholipase L1 (2-acylglycerophosphotidate, n-C14:0) (periplasm) | 1-tetradecanoyl-sn-glycerol 3-phosphate + H2O => Glycerol 3-phosphate + H+ + Tetradecanoate (n-C14:0) | periplasm | 3.1.1.5 | WP_206380469.1 | -
Phospholipase A2 (phosphatidylethanolamine, n-C12:0) (periplasm) | H2O + Phosphatidylethanolamine (didodecanoyl, n-C12:0) => 1-Acyl-sn-glycero-3-phosphoethanolamine (n-C12:0) + Dodecanoate (n-C12:0) + H+ | periplasm | - | - | -
Lysophospholipase L1 (2-acylglycerophosphoethanolamine, n-C12:0) (periplasm) | 1-Acyl-sn-glycero-3-phosphoethanolamine (n-C12:0) + H2O => Dodecanoate (n-C12:0) + Sn-Glycero-3-phosphoethanolamine + H+ | periplasm | - | WP_206380469.1 | -
Phospholipase A2 (phosphatidylethanolamine, n-C14:0) (periplasm) | H2O + Phosphatidylethanolamine (ditetradecanoyl, n-C14:0) => 1-Acyl-sn-glycero-3-phosphoethanolamine (n-C14:0) + H+ + Tetradecanoate (n-C14:0) | periplasm | - | - | -
Lysophospholipase L1 (2-acylglycerophosphoethanolamine, n-C14:0) (periplasm) | 1-Acyl-sn-glycero-3-phosphoethanolamine (n-C14:0) + H2O => Sn-Glycero-3-phosphoethanolamine + H+ + Tetradecanoate (n-C14:0) | periplasm | - | WP_206380469.1 | -
Phospholipase A2 (phosphatidylethanolamine, n-C14:1) (periplasm) | H2O + Phosphatidylethanolamine (ditetradec-7-enoyl, n-C14:1) => 1-Acyl-sn-glycero-3-phosphoethanolamine (n-C14:1) + H+ + Tetradecenoate (n-C14:1) | periplasm | - | - | -
Lysophospholipase L1 (2-acylglycerophosphoethanolamine, n-C14:1) (periplasm) | 1-Acyl-sn-glycero-3-phosphoethanolamine (n-C14:1) + H2O => Sn-Glycero-3-phosphoethanolamine + H+ + Tetradecenoate (n-C14:1) | periplasm | - | WP_206380469.1 | -
Phospholipase A2 (phosphatidylethanolamine, n-C16:1) (periplasm) | H2O + Phosphatidylethanolamine (dihexadec-9enoyl, n-C16:1) => 1-Acyl-sn-glycero-3-phosphoethanolamine (n-C16:1) + H+ + Hexadecenoate (n-C16:1) | periplasm | - | - | -
Lysophospholipase L1 (2-acylglycerophosphoethanolamine, n-C16:1) (periplasm) | 1-Acyl-sn-glycero-3-phosphoethanolamine (n-C16:1) + H2O => Sn-Glycero-3-phosphoethanolamine + H+ + Hexadecenoate (n-C16:1) | periplasm | - | WP_206380469.1 | -
Phospholipase A2 (phosphatidylethanolamine, n-C18:1) (periplasm) | H2O + Phosphatidylethanolamine (dioctadec-11-enoyl, n-C18:1) => 1-Acyl-sn-glycero-3-phosphoethanolamine (n-C18:1) + H+ + Octadecenoate (n-C18:1) | periplasm | - | - | -
Lysophospholipase L1 (2-acylglycerophosphoethanolamine, n-C18:1) (periplasm) | 1-Acyl-sn-glycero-3-phosphoethanolamine (n-C18:1) + H2O => Sn-Glycero-3-phosphoethanolamine + H+ + Octadecenoate (n-C18:1) | periplasm | - | WP_206380469.1 | -

Genes: WP_206381077.1, WP_004197638.1, WP_105837648.1, WP_006398329.1, WP_206381264.1, WP_206380558.1, WP_206382381.1, WP_206380680.1, WP_006407873.1, WP_006398280.1, WP_006398310.1, WP_006402631.1, WP_206380567.1, WP_206380517.1, WP_006398190.1, WP_006402727.1, WP_105953099.1, WP_206381224.1, WP_206380469.1, WP_206380959.1, WP_206380769.1, WP_035949293.1, WP_006401249.1, WP_006398783.1, WP_006398950.1, WP_006398784.1

Subsystem: Glycerophospholipid metabolism